One subsystem of Model Exported from COBRA Toolbox (LucaKristinas/msc-thesis-metabolism-to-ecology), a genome-scale metabolic model of an organism or community that the file does not name: 10 reactions and 9 genes.

1. dihydroxy-acid dehydratase (2,3-dihydroxy-3-methylbutanoate), EC 4.2.1.9
   (R)-2,3-Dihydroxy-3-methylbutanoate => H2O + 3-Methyl-2-oxobutanoate  (cytosol)
   Genes: G_I3242_07695 [I3242_07695]

2. 2-isopropylmalate synthase, EC 2.3.3.13
   H2O + Acetyl-CoA + 3-Methyl-2-oxobutanoate => H+ + CoA + 3-Carboxy-3-hydroxy-4-methylpentanoate  (cytosol)
   Genes: G_I3242_00780 [I3242_00780]

3. 2-isopropylmalate hydratase, EC 4.2.1.33
   H2O + 2-Isopropylmaleate <=> 3-Carboxy-3-hydroxy-4-methylpentanoate  (cytosol)
   Genes: G_I3242_09235 [I3242_09235] and G_I3242_09230 [I3242_09230]

4. valine transaminase, EC 2.6.1.42
   2-Oxoglutarate + L-Valine <=> L-Glutamate + 3-Methyl-2-oxobutanoate  (cytosol)
   Genes: G_I3242_03975 [I3242_03975]

5. 2-oxoisovalerate dehydrogenase (acylating; 3-methyl-2-oxobutanoate), EC 1.2.1.25
   NAD+ + CoA + 3-Methyl-2-oxobutanoate => NADH + CO2 + Isobutyryl-CoA  (cytosol)

6. ketol-acid reductoisomerase (2,3-dihydroxy-3-methylbutanoate), EC 1.1.1.86
   NADP+ + (R)-2,3-Dihydroxy-3-methylbutanoate <=> H+ + NADPH + (S)-2-Acetolactate  (cytosol)
   Genes: G_I3242_00575 [I3242_00575] and G_I3242_00570 [I3242_00570]

7. 3-isopropylmalate dehydratase, EC 4.2.1.33
   3-Carboxy-2-hydroxy-4-methylpentanoate <=> H2O + 2-Isopropylmaleate  (cytosol)
   Genes: G_I3242_09235 [I3242_09235] and G_I3242_09230 [I3242_09230]

8. L-threonine deaminase, EC 4.3.1.19
   L-Threonine => Ammonium + 2-Oxobutanoate  (cytosol)
   Genes: G_I3242_09790 [I3242_09790]

9. 3-isopropylmalate dehydrogenase, EC 1.1.1.85
   NAD+ + 3-Carboxy-2-hydroxy-4-methylpentanoate => H+ + NADH + 3-Carboxy-4-methyl-2-oxopentanoate  (cytosol)
   Genes: G_I3242_02025 [I3242_02025]

10. 2-Oxo-4-methyl-3-carboxypentanoate decarboxylation, EC 1.1.1.85
   H+ + 3-Carboxy-4-methyl-2-oxopentanoate => CO2 + 4-Methyl-2-oxopentanoate  (cytosol)

Genes: G_I3242_07695, G_I3242_00575, G_I3242_00570, G_I3242_00780, G_I3242_09235, G_I3242_09230, G_I3242_09790, G_I3242_03975, G_I3242_02025

Subsystem: Valine, Leucine, Isoleucine Metabolism